AGORA2 Streptococcus agalactiae STIR CD 28: Urea cycle
Organism: Streptococcus agalactiae STIR CD 28
5 reactions and 6 genes.

1. L-Glutamate 5-Semialdehyde Dehydratase (Spontaneous) (G5SADs)
   L-Glutamate 5-semialdehyde => 1-Pyrroline-5-carboxylate + H2O + H+  (cytosol)
   Rhea 28237; KEGG R03314; MetaNetX MNXR99897

2. Glycine Amidinotransferase, Cytosolic (GLYAMDTRc), EC 2.1.4.1
   L-arginine + Glycine <=> guanidinoacetic acid + Ornithine  (cytosol)
   Genes: SAG0132_RS112465 or fsa or SAG0132_RS112830 or SAG0132_RS118190
   MetaNetX MNXR100312

3. ornithine carbamoyltransferase (OCBT), EC 2.1.3.3
   Carbamoyl phosphate + Ornithine <=> L-citrulline + H+ + phosphate  (cytosol)
   Genes: 1154856.3.259_21.peg or 1154856.3.319_21.peg
   MetaNetX MNXR51003

4. Ornithine Decarboxylase (ORNDC), EC 4.1.1.17
   H+ + Ornithine => CO2 + Putrescine  (cytosol)
   Rhea 22967; KEGG R00670; MetaNetX MNXR102209

5. Spermidine Synthase (SPMS), EC 2.5.1.16
   S-Adenosylmethioninamine + Putrescine => 5-Methylthioadenosine + H+ + Spermidine  (cytosol)
   KEGG R01920; MetaNetX MNXR95860

Genes: SAG0132_RS112465, fsa, SAG0132_RS112830, SAG0132_RS118190, 1154856.3.259_21.peg, 1154856.3.319_21.peg